Pathway: Mismatch repair - Vibrio sp. STUT-A16
KEGG pathway vis03430
Organism: Vibrio sp. STUT-A16 (Prokaryotes > Bacteria > other Gammaproteobacteria > Vibrio)
Genes are placed on KEGG's reference pathway by orthology. The organism may not use every step.
Only part of this genome's gene assignments is listed here.
Class: Genetic Information Processing > Replication and repair

DNA mismatch repair (MMR) is a highly conserved biological pathway that plays a key role in maintaining genomic stability. MMR corrects DNA mismatches generated during DNA replication, thereby preventing mutations from becoming permanent in dividing cells. MMR also suppresses homologous recombination and was recently shown to play a role in DNA damage signaling. Defects in MMR are associated with genome-wide instability, predisposition to certain types of cancer including HNPCC, resistance to certain chemotherapeutic agents, and abnormalities in meiosis and sterility in mammalian systems. The Escherichia coli MMR pathway has been extensively studied and is well characterized. In E. coli, the mismatch-activated MutS-MutL-ATP complex licenses MutH to incise the nearest unmethylated GATC sequence. UvrD and an exonuclease generate a gap. This gap is filled by pol III and DNA ligase. The GATC sites are then methylated by Dam. Several human MMR proteins have been identified based on their homology to E. coli MMR proteins. These include human homologs of MutS and MutL. Although E. coli MutS and MutL proteins are homodimers, human MutS and MutL homologs are heterodimers. The role of hemimethylated dGATC sites as a signal for strand discrimination is not conserved from E. coli to human. Human MMR is presumed to be nick-directed in vivo, and is thought to discriminate daughter and template strands using a strand-specific nick.

Genes:
* ligA (VspSTUT16_23330): DNA ligase (NAD+) [K01972; EC 6.5.1.2]
* VspSTUT16_07590: DNA-directed DNA polymerase [K02337; EC 2.7.7.7]
* holA (VspSTUT16_23990): DNA polymerase III subunit delta [K02340; EC 2.7.7.7]
* VspSTUT16_01650: 3'-5' exonuclease [K02342; EC 2.7.7.7]
* VspSTUT16_08830: DNA polymerase III subunit gamma/tau [K02343; EC 2.7.7.7]
* ssb (VspSTUT16_03190): single-strand DNA-binding protein [K03111]
* mutS (VspSTUT16_04700): DNA mismatch repair protein MutS [K03555]
* mutL (VspSTUT16_02230): DNA mismatch repair protein MutL [K03572]
* mutH (VspSTUT16_25900): DNA mismatch repair protein MutH [K03573]
* xseA (VspSTUT16_24990): exodeoxyribonuclease VII large subunit [K03601; EC 3.1.11.6]
* xseB (VspSTUT16_24340): exodeoxyribonuclease VII small subunit [K03602; EC 3.1.11.6]
